Glyoxylate and dicarboxylate metabolism in Fenollaria massiliensis
Subsystem of 938288.17 (emmamglass/ProbioticsAndWomensHealth), a genome-scale metabolic model of Fenollaria massiliensis. It holds 4 reactions and 9 genes.
The model file names no subsystems; reactions are grouped by the subsystem or pathway that their identifiers have in BiGG, VMH, KEGG or MetaCyc, so a group may be only a fragment of its pathway.
Gene identifiers with a prefix, such as mff:MFFC18_30690, appear to be sequence matches in KEGG and can belong to other species.

- NAD + Formate => NADH + CO2 in the cytosol. Nad+ Oxidoreductase (EC 1.17.1.9, 1.2.1.2), encoded by mff:MFFC18_30690 or amae:I876_05045.
- 2-Phosphoglycolate + H2O => Phosphate + Glycolate in the cytosol. Phosphoglycolate Phosphatase, Glyoxysomal (EC 3.1.3.18), encoded by pbq:C3V37_06395.
- NAD + Glycolate <=> Glyoxalate + NADH + H+ in the cytosol. Glycolate dehydrogenase (NAD) (EC 1.1.1.26, 1.1.1.29, 1.1.99.14), encoded by pbq:C3V37_04875.
- NAD + Glycine + Tetrahydrofolate <=> NADH + CO2 + NH3 + 5-10-Methylenetetrahydrofolate in the cytosol. Aminomethyltransferase (EC 1.4.4.2, 1.8.1.4, 2.1.2.10), encoded by pbq:C3V37_00440 or pbq:C3V37_00435 or pbq:C3V37_00425 or pbq:C3V37_01955 or pbq:C3V37_00430.

Genes: mff:MFFC18_30690, amae:I876_05045, pbq:C3V37_06395, pbq:C3V37_00440, pbq:C3V37_00435, pbq:C3V37_00425, pbq:C3V37_01955, pbq:C3V37_00430, pbq:C3V37_04875